Pyruvate metabolism in Helicobacter pylori Aklavik86
Subsystem of 1055532.3 (emmamglass/PATHGENN), a genome-scale metabolic model of Helicobacter pylori Aklavik86. It holds 6 reactions and 7 genes.
The model file names no subsystems; reactions are grouped by the subsystem or pathway that their identifiers have in BiGG, VMH, KEGG or MetaCyc, so a group may be only a fragment of its pathway.
Gene identifiers with a prefix, such as jpo:G7058_10880, appear to be sequence matches in KEGG and can belong to other species.

reaction | equation | compartment | EC | gene rule | PMID
Acylphosphatase | Acetylphosphate + H2O → Acetate + Phosphate + H+ | cytosol | 3.6.1.7 | jpo:G7058_10880 | -
ATP:acetate adenylyltransferase | ATP + Acetate → Acetyl adenylate + PPi | cytosol | 6.2.1.1 | lok:Loa_02491 or hpyk:HPAKL86_03085 | -
Acetyl Adenylate:Coa Acetyltransferase | CoA + Acetyl adenylate ⇌ AMP + Acetyl-CoA + H+ | cytosol | 6.2.1.1 | lok:Loa_02491 or hpyk:HPAKL86_03085 | -
(S)-Malate:(acceptor) oxidoreductase | FAD + L-Malate ⇌ Oxaloacetate + FADH2 | cytosol | 1.1.5.4 | hpyk:HPAKL86_01595 | -
ATP:pyruvate, water phosphotransferase | H2O + ATP + Pyruvate → Phosphate + AMP + Phosphoenolpyruvate + 3 H+ | cytosol | 2.7.9.2 | hpyk:HPAKL86_01835 | -
Glyoxalase Ii | (R)-S-Lactoylglutathione + H2O ⇌ GSH + D-Lactate + H+ | cytosol | 3.1.2.6 | crs:FQB35_10115 or hps:HPSH_02745 | -

Genes: jpo:G7058_10880, lok:Loa_02491, hpyk:HPAKL86_03085, hpyk:HPAKL86_01595, hpyk:HPAKL86_01835, crs:FQB35_10115, hps:HPSH_02745